A KEGG organism pathway
Organism: Shewanella sp. LZH-2 (Prokaryotes > Bacteria > other Gammaproteobacteria > Shewanella)
The steps and any description are KEGG's general ones. This genome's genes are matched to them by orthology.
Only part of this genome's gene assignments is listed here.

## Reactions
4-Maleylacetoacetate <=> 4-Fumarylacetoacetate (R03181, EC 5.2.1.2). Catalysed by maleylacetoacetate isomerase: maiA (JM642_13200).

The pathway described above: Styrene degradation - Shewanella sp. LZH-2
KEGG pathway shel00643
Class: Metabolism > Xenobiotics biodegradation and metabolism
